Pantoea.dispersa_18_model (LanCong07/maize): Nucleotide Salvage Pathway
Organism: Pantoea dispersa
11 reactions and 1 gene.
The model file names no subsystems; reactions are grouped by the subsystem or pathway that their identifiers have in BiGG, VMH, KEGG or MetaCyc, so a group may be only a fragment of its pathway.

1. Adentylate kinase (GTP), EC 2.7.4.10, 2.7.4.4
   AMP + GTP <=> ADP + GDP  (cytosol)

2. Adenylate cyclase, EC 4.6.1.1
   ATP => CAMP + Diphosphate  (cytosol)
   Genes: bin3_fa_5

3. 3',5'-cyclic-nucleotide phosphodiesterase, EC 3.1.4.17, 3.1.4.53
   CAMP + H2O => AMP + H+  (cytosol)

4. Cytidylate kinase (CMP), EC 2.7.4.14, 2.7.4.25
   ATP + CMP <=> ADP + CDP  (cytosol)

5. Nucleoside-diphosphate kinase (ATP:CDP), EC 2.7.4.6
   ATP + CDP <=> ADP + CTP  (cytosol)

6. Pyruvate kinase(4), EC 2.7.1.40
   CDP + H+ + Phosphoenolpyruvate => CTP + Pyruvate  (cytosol)

7. DTMP kinase, EC 2.7.4.12, 2.7.4.13, 2.7.4.9
   ATP + DTMP <=> ADP + DTDP  (cytosol)

8. Nucleoside-diphosphate kinase (ATP:dTDP), EC 2.7.4.6
   ATP + DTDP <=> ADP + DTTP  (cytosol)

9. Guanylate kinase (GMP:ATP), EC 2.7.4.8
   ATP + GMP <=> ADP + GDP  (cytosol)

10. Pyruvate kinase(2), EC 2.7.1.40
   H+ + Phosphoenolpyruvate + UDP => Pyruvate + UTP  (cytosol)

11. UMP kinase, EC 2.7.4.14, 2.7.4.22, 2.7.4.4
   ATP + UMP <=> ADP + UDP  (cytosol)